Path2Models BMID000000142069: Geraniol degradation
Organism: Mycobacterium indicus pranii MTCC 9506
8 reactions and 24 genes.
The model assigns no subsystems; reactions are grouped by the KEGG pathway of their KEGG reaction, so a group may be only a fragment of its pathway. Arrows are two-way because the pipeline did not curate directions.

- H2O + (2E)-5-methylhexa-2,4-dienoyl-CoA <=> 3-hydroxy-5-methylhex-4-enoyl-CoA in the intracellular. 3-hydroxy-5-methylhex-4-enoyl-CoA hydro-lyase (EC 4.2.1.-, 4.2.1.17), encoded by MIP_00590 or MIP_00965 or MIP_01012 or MIP_01046 or MIP_01435 or MIP_01501 or MIP_01584 or MIP_01775 or MIP_01777 or MIP_01909 or MIP_02461 or MIP_02732 or MIP_04675 or MIP_05128 or MIP_05294 or MIP_05653 or MIP_06656 or MIP_06659 or MIP_06716 or MIP_06950 or MIP_07373.
- H(+) + NADH(2-) + 5-methyl-3-oxo-4-hexenoyl-CoA <=> 3-hydroxy-5-methylhex-4-enoyl-CoA + NAD(+) in the intracellular. 3-hydroxy-5-methylhex-4-enoyl-CoA:NAD+ oxidoreductase (EC 1.1.1.35), encoded by MIP_01435.
- H2O + (R)-(+)-citronellal + NAD(+) <=> H(+) + H(+) + NADH(2-) + citronellate in the intracellular. R08087 (EC 1.2.1.-), encoded by MIP_06079.
- H2O + (S)-(-)-citronellal + NAD(+) <=> H(+) + H(+) + NADH(2-) + citronellate in the intracellular. R08096 (EC 1.2.1.-), encoded by MIP_06079.
- (R)-(+)-citronellol + NAD(+) <=> H(+) + NADH(2-) + (R)-(+)-citronellal in the intracellular. alcohol dehydrogenase [NAD(P)+] (EC 1.1.1.-), encoded by MIP_06079.
- H(+) + (R)-(+)-citronellal + NADPH <=> NADP(+) + (R)-(+)-citronellol in the intracellular. R08084 (EC 1.1.1.183), encoded by MIP_06079.
- H(+) + NADH(2-) + (S)-(-)-citronellal <=> NAD(+) + (S)-(-)-citronellol in the intracellular. alcohol dehydrogenase [NAD(P)+] (EC 1.1.1.-), encoded by MIP_06079.
- 4 H(+) + acetate + 7-methyl-3-oxooct-6-enoyl-CoA OK <=> 4 H(+) + 3-hydroxy-3-(4-methylpent-3-en-1-yl)glutaryl-CoA(5-) in the intracellular. 3-hydroxy-3-(4-methylpent-3-en-1-yl)glutaryl-CoA acetate-lyase (7-methyl-3-oxooct-6-enoyl-CoA-forming) (EC 4.1.3.26, 4.1.3.4), encoded by MIP_00158 or MIP_05862.